filtered-Reactions.tbl (DriesClose/Validation-PaRMMoSaHN): 2-deoxy-D-ribose degradation II
Organism: an organism or community that the file does not name
3 reactions and 2 genes.

reaction | equation | compartment | EC | gene rule | PMID
Acetyl-CoA:acetyl-CoA C-acetyltransferase | 2 Acetyl-CoA ⇌ CoA + Acetoacetyl-CoA | cytosol | 2.3.1.16, 2.3.1.9 | KDHFCO_04870 | -
butanoyl-CoA:acetyl-CoA C-butanoyltransferase | Acetyl-CoA + Butyryl-CoA ⇌ CoA + 3-Oxohexanoyl-CoA | cytosol | 2.3.1.9, 2.3.1.16 | KDHFCO_04870 | -
ATP:(R)-glycerate 2-phosphotransferase | ATP + Glycerate → H+ + ADP + 2-Phospho-D-glycerate | cytosol | 2.7.1.31 | KDHFCO_08780 | -

Genes: KDHFCO_04870, KDHFCO_08780